Alanine and aspartate metabolism in Escherichia coli PA15
Subsystem of AGORA2 Escherichia coli PA15, a genome-scale metabolic model of Escherichia coli PA15, version 2.01. It holds 10 reactions and 12 genes.

1. Alanine Racemase, EC 5.1.1.1
   L-alanine <=> D-alanine  (cytosol)
   Genes: 1005496.3.1793.peg or 1005496.3.5126.peg

2. D-alanine--D-alanine ligase (EC 6.3.2.4)
   2 D-alanine + ATP => ADP + D-Alanyl-D-alanine + proton + hydrogenphosphate  (cytosol)

3. D-Amino acid dehydrogenase, EC 1.4.99.1
   D-alanine + Flavin adenine dinucleotide oxidized + Water => Flavin adenine dinucleotide reduced + Ammonium + Pyruvate  (cytosol)
   Genes: ECPA15_RS09970

4. Argininosuccinate Lyase, EC 4.3.2.1
   N(omega)-(L-Arginino)succinate <=> L-arginine + Fumarate  (cytosol)
   Genes: 1005496.3.1720_25.peg or 1005496.3.5034_26.peg

5. Argininosuccinate Synthase, EC 6.3.4.5
   L-aspartate + ATP + L-citrulline => AMP + N(omega)-(L-Arginino)succinate + proton + Diphosphate  (cytosol)
   Genes: 1005496.3.4165_23.peg

6. Asparagine Synthase (Glutamine-Hydrolysing), EC 6.3.5.4
   L-aspartate + ATP + L-glutamine + Water => AMP + L-asparagine + L-glutamate + proton + Diphosphate  (cytosol)
   Genes: 1005496.3.922_11.peg

7. L-Asparagine Amidohydrolase / Cyanoamino Acid Metabolism / Nitrogen Metabolism Ec:3.5.1.1 Ec:3.5.1.38
   L-asparagine + Water => L-aspartate + Ammonium  (cytosol)
   Genes: 1005496.3.2481_16.peg or 1005496.3.3944_15.peg

8. asparagine synthetase, EC 6.3.1.1
   L-aspartate + ATP + Ammonium => AMP + L-asparagine + proton + Diphosphate  (cytosol)
   Genes: 1005496.3.4816.peg

9. L-aspartase, EC 4.3.1.1
   L-aspartate => Fumarate + Ammonium  (cytosol)
   Genes: ECPA15_RS28235

10. Aspartate Transaminase, EC 2.6.1.1
   2-Oxoglutarate + L-aspartate <=> L-glutamate + Oxaloacetate  (cytosol)
   Genes: 1005496.3.1236.peg

Genes: 1005496.3.1793.peg, 1005496.3.5126.peg, 1005496.3.1720_25.peg, 1005496.3.5034_26.peg, 1005496.3.4165_23.peg, 1005496.3.922_11.peg, 1005496.3.4816.peg, ECPA15_RS28235, 1005496.3.1236.peg, ECPA15_RS09970, 1005496.3.2481_16.peg, 1005496.3.3944_15.peg